iSMUL-20150520-smul33 (euba/BacArena): 1,4-dihydroxy-6-naphthoate biosynthesis II
Organism: an organism or community that the file does not name
5 reactions and 4 genes.

- chorismate => H2O + 3-[(1-carboxyvinyl)oxy]benzoate in the cytosol. 6-amino-6-deoxyfutalosine synthase |EC-4.2.1.aw|, encoded by SMUL_3152.
- 3-[(1-carboxyvinyl)oxy]benzoate + H2O + S-adenosyl-L-methionine => 6-amino-6-deoxyfutalosine + L-methionine + H+ + bicarbonate in the cytosol. RXN-15264 |EC-2.5.1.ay|, no gene assigned.
- 6-amino-6-deoxyfutalosine + H2O => adenine + dehypoxanthine futalosine in the cytosol. 6-amino-6-deoxyfutalosine hydrolase |EC-3.2.2.d|, encoded by SMUL_0698.
- dehypoxanthine futalosine + S-adenosyl-L-methionine => cyclic dehypoxanthine futalosine + 5'-deoxyadenosyl radical + L-methionine + 2 H+ in the cytosol. dehypoxanthinylfutalosine cyclase |EC-1.21.99.a|, encoded by SMUL_1086.
- cyclic dehypoxanthine futalosine => 1,4-dihydroxy-6-naphthoate in the cytosol. 1,4-dihydroxy-6-naphthoate synthase None, encoded by SMUL_3202.

Genes: SMUL_0698, SMUL_1086, SMUL_3152, SMUL_3202